Geraniol degradation in Lactobacillus kitasatonis DSM 16761 = JCM 1039
Subsystem of Lactobacillus kitasatonis DSM 16761 = JCM 1039 (Tjmoutinho/Lactobacillus), a genome-scale metabolic model of Lactobacillus kitasatonis DSM 16761 = JCM 1039. It holds 3 reactions and 1 gene.
The model file names no subsystems; reactions are grouped by the subsystem or pathway that their identifiers have in BiGG, VMH, KEGG or MetaCyc, so a group may be only a fragment of its pathway.

1. rxn07875, EC 1.2.1.-, 1.2.1.86
   H2O + NAD + Geranial <-> NADH + 2 H+ + Geranic acid  (cytosol)
   Genes: 1423767_._3_._peg_._1947

2. rxn07876, EC 1.2.1.-
   H2O + NAD + (R)-(+)-Citronellal <-> NADH + 2 H+ + Citronellate  (cytosol)
   Genes: 1423767_._3_._peg_._1947

3. rxn07885, EC 1.2.1.-
   H2O + NAD + (S)-(-)-Citronellal <-> NADH + 2 H+ + Citronellate  (cytosol)
   Genes: 1423767_._3_._peg_._1947